4-deoxy-L-threo-hex-4-enopyranuronate degradation in an organism or community that the file does not name
Subsystem of Fischerella-sp-NIES-3754 (paromita98/RECONSTRUCTION-OF-GENOME-SCALE-METABOLIC-MODEL), a genome-scale metabolic model of an organism or community that the file does not name. It holds 6 reactions.

1. ATP:2-dehydro-3-deoxy-D-gluconate 6-phosphotransferase (rxn01123_c0), EC 2.7.1.178, 2.7.1.45
   ATP + 2-keto-3-deoxygluconate => H+ + ADP + 2-Keto-3-deoxy-6-phosphogluconate  (cytosol)
   MetaNetX MNXR97216

2. 2-dehydro-3-deoxy-D-gluconate-6-phosphate D-glyceraldehyde-3-phosphate-lyase (rxn03884_c0), EC 4.1.2.55, 4.1.2.14
   2-Keto-3-deoxy-6-phosphogluconate <=> Pyruvate + Glyceraldehyde3-phosphate  (cytosol)
   KEGG R05605; MetaNetX MNXR97897

3. 2-dehydro-3-deoxy-D-galactonate-6-phosphate D-glyceraldehyde-3-phosphate-lyase (pyruvate-forming) (rxn00783_c0), EC 4.1.2.55, 4.1.2.14
   2-Dehydro-3-deoxy-D-galactonate 6-phosphate <=> Pyruvate + Glyceraldehyde3-phosphate  (cytosol)
   KEGG R01064; MetaNetX MNXR97220

4. D-4-Hydroxy-2-oxoglutarate glyoxylate-lyase (rxn15044_c0), EC 4.1.2.55, 4.1.2.14
   (2R)-2-hydroxy-4-oxopentanedioate <=> Pyruvate + Glyoxalate  (cytosol)

5. 2-Dehydro-3-deoxy-D-gluconate:NAD+ 5-oxidoreductase (rxn01124_c0), EC 1.1.1.127
   NAD + 2-keto-3-deoxygluconate <=> H+ + NADH + 2,5-Diketo-3-deoxy-D-gluconate  (cytosol)
   MetaNetX MNXR107048

6. ATP:2-dehydro-3-deoxy-D-gluconate 6-phosphotransferase (rxn15220_c0), EC 2.7.1.178, 2.7.1.45
   ATP + 2-keto-3-deoxygluconate => H+ + ADP + 2-Dehydro-3-deoxy-D-galactonate 6-phosphate  (cytosol)